Transport, extracellular in Homo sapiens (part 4 of 7)
Subsystem of workspace (SysBioChalmers/LiverCellMetabolismSimulation), a genome-scale metabolic model of Homo sapiens. It holds 1596 reactions and 327 genes.

599. HMR_5875
   histidine [cytosol] + leucine [compartment s] + Na+ [compartment s] -> histidine [compartment s] + leucine [cytosol] + Na+ [cytosol]
   Genes: SLC7A6

600. HMR_5965
   histidine [compartment s] + proline [cytosol] -> histidine [cytosol] + proline [compartment s]
   Genes: SLC7A9 or SLC7A6 or SLC3A1

601. HMR_5880
   histidine [cytosol] + Na+ [compartment s] + proline [compartment s] -> histidine [compartment s] + Na+ [cytosol] + proline [cytosol]
   Genes: SLC7A6

602. HMR_5967
   histidine [compartment s] + valine [cytosol] -> histidine [cytosol] + valine [compartment s]
   Genes: SLC7A9 or SLC7A6 or SLC3A1

603. HMR_5890
   histidine [cytosol] + Na+ [compartment s] + valine [compartment s] -> histidine [compartment s] + Na+ [cytosol] + valine [cytosol]
   Genes: SLC7A6

604. HMR_5968
   histidine [compartment s] + threonine [cytosol] -> histidine [cytosol] + threonine [compartment s]
   Genes: SLC7A9 or SLC7A6 or SLC3A1

605. HMR_5895
   histidine [cytosol] + Na+ [compartment s] + threonine [compartment s] -> histidine [compartment s] + Na+ [cytosol] + threonine [cytosol]
   Genes: SLC7A6

606. HMR_5969
   histidine [compartment s] + homoserine [cytosol] -> histidine [cytosol] + homoserine [compartment s]
   Genes: SLC7A9 or SLC7A6 or SLC3A1

607. HMR_5900
   histidine [cytosol] + homoserine [compartment s] + Na+ [compartment s] -> histidine [compartment s] + homoserine [cytosol] + Na+ [cytosol]
   Genes: SLC7A6

608. HMR_5970
   histidine [compartment s] + isoleucine [cytosol] -> histidine [cytosol] + isoleucine [compartment s]
   Genes: SLC7A9 or SLC7A6 or SLC3A1

609. HMR_5905
   histidine [cytosol] + isoleucine [compartment s] + Na+ [compartment s] -> histidine [compartment s] + isoleucine [cytosol] + Na+ [cytosol]
   Genes: SLC7A6

610. HMR_6384
   H+ [cytosol] + histidine [compartment s] + Na+ [compartment s] -> H+ [compartment s] + histidine [cytosol] + Na+ [cytosol]
   Genes: SLC38A5 or ENSG00000087916 or SLC38A2

611. HMR 9593
   chloride [compartment s] + histidine [compartment s] + 2 Na+ [compartment s] -> chloride [cytosol] + histidine [cytosol] + 2 Na+ [cytosol]
   Genes: ENSG00000087916 or SLC6A9

612. HMR_5511
   isoleucine [cytosol] + serine [compartment s] <-> isoleucine [compartment s] + serine [cytosol]
   Genes: SLC7A5

613. HMR_5522
   isoleucine [cytosol] + methionine [compartment s] <-> isoleucine [compartment s] + methionine [cytosol]
   Genes: SLC7A5

614. HMR_5532
   isoleucine [cytosol] + tryptophan [compartment s] <-> isoleucine [compartment s] + tryptophan [cytosol]
   Genes: SLC7A5 or ABCA1

615. HMR_5541
   isoleucine [cytosol] + phenylalanine [compartment s] <-> isoleucine [compartment s] + phenylalanine [cytosol]
   Genes: SLC7A5 or ABCA1

616. HMR_5549
   isoleucine [cytosol] + tyrosine [compartment s] <-> isoleucine [compartment s] + tyrosine [cytosol]
   Genes: SLC7A5

617. HMR_5562
   isoleucine [cytosol] + leucine [compartment s] <-> isoleucine [compartment s] + leucine [cytosol]
   Genes: SLC7A5

618. HMR_5567
   isoleucine [cytosol] + proline [compartment s] <-> isoleucine [compartment s] + proline [cytosol]
   Genes: SLC7A5

619. HMR_5574
   isoleucine [cytosol] + valine [compartment s] <-> isoleucine [compartment s] + valine [cytosol]
   Genes: SLC7A5

620. HMR_5576
   isoleucine [cytosol] + threonine [compartment s] <-> isoleucine [compartment s] + threonine [cytosol]
   Genes: SLC7A5

621. HMR_5577
   homoserine [cytosol] + isoleucine [compartment s] <-> homoserine [compartment s] + isoleucine [cytosol]
   Genes: SLC7A5

622. HMR_5441
   homoserine [cytosol] <-> homoserine [compartment s]

623. HMR_5510
   homoserine [cytosol] + serine [compartment s] <-> homoserine [compartment s] + serine [cytosol]
   Genes: SLC7A5

624. HMR_5521
   homoserine [cytosol] + methionine [compartment s] <-> homoserine [compartment s] + methionine [cytosol]
   Genes: SLC7A5

625. HMR_5531
   homoserine [cytosol] + tryptophan [compartment s] <-> homoserine [compartment s] + tryptophan [cytosol]
   Genes: SLC7A5 or ABCA1

626. HMR_5540
   homoserine [cytosol] + phenylalanine [compartment s] <-> homoserine [compartment s] + phenylalanine [cytosol]
   Genes: SLC7A5 or ABCA1

627. HMR_5548
   homoserine [cytosol] + tyrosine [compartment s] <-> homoserine [compartment s] + tyrosine [cytosol]
   Genes: SLC7A5

628. HMR_5561
   homoserine [cytosol] + leucine [compartment s] <-> homoserine [compartment s] + leucine [cytosol]
   Genes: SLC7A5

629. HMR_5566
   homoserine [cytosol] + proline [compartment s] <-> homoserine [compartment s] + proline [cytosol]
   Genes: SLC7A5

630. HMR_5573
   homoserine [cytosol] + valine [compartment s] <-> homoserine [compartment s] + valine [cytosol]
   Genes: SLC7A5

631. HMR_5575
   homoserine [cytosol] + threonine [compartment s] <-> homoserine [compartment s] + threonine [cytosol]
   Genes: SLC7A5

632. HMR_5800
   homoserine [compartment s] + Na+ [compartment s] + serine [cytosol] -> homoserine [cytosol] + Na+ [cytosol] + serine [compartment s]
   Genes: SLC7A6

633. HMR_5645
   homoserine [cytosol] + Na+ [compartment s] + serine [compartment s] -> homoserine [compartment s] + Na+ [cytosol] + serine [cytosol]
   Genes: SLC7A6 or SLC7A5

634. HMR_5801
   homoserine [compartment s] + methionine [cytosol] + Na+ [compartment s] -> homoserine [cytosol] + methionine [compartment s] + Na+ [cytosol]
   Genes: SLC7A6

635. HMR_5660
   homoserine [cytosol] + methionine [compartment s] + Na+ [compartment s] -> homoserine [compartment s] + methionine [cytosol] + Na+ [cytosol]
   Genes: SLC7A6 or SLC7A5

636. HMR_5802
   homoserine [compartment s] + Na+ [compartment s] + tryptophan [cytosol] -> homoserine [cytosol] + Na+ [cytosol] + tryptophan [compartment s]
   Genes: SLC7A6

637. HMR_5675
   homoserine [cytosol] + Na+ [compartment s] + tryptophan [compartment s] -> homoserine [compartment s] + Na+ [cytosol] + tryptophan [cytosol]
   Genes: SLC7A6 or SLC7A5

638. HMR_5803
   homoserine [compartment s] + Na+ [compartment s] + phenylalanine [cytosol] -> homoserine [cytosol] + Na+ [cytosol] + phenylalanine [compartment s]
   Genes: SLC7A6

639. HMR_5690
   homoserine [cytosol] + Na+ [compartment s] + phenylalanine [compartment s] -> homoserine [compartment s] + Na+ [cytosol] + phenylalanine [cytosol]
   Genes: SLC7A6

640. HMR_5804
   homoserine [compartment s] + Na+ [compartment s] + tyrosine [cytosol] -> homoserine [cytosol] + Na+ [cytosol] + tyrosine [compartment s]
   Genes: SLC7A6

641. HMR_5705
   homoserine [cytosol] + Na+ [compartment s] + tyrosine [compartment s] -> homoserine [compartment s] + Na+ [cytosol] + tyrosine [cytosol]
   Genes: SLC7A6

642. HMR_5806
   homoserine [compartment s] + leucine [cytosol] + Na+ [compartment s] -> homoserine [cytosol] + leucine [compartment s] + Na+ [cytosol]
   Genes: SLC7A6

643. HMR_5735
   homoserine [cytosol] + leucine [compartment s] + Na+ [compartment s] -> homoserine [compartment s] + leucine [cytosol] + Na+ [cytosol]
   Genes: SLC7A6

644. HMR_5807
   homoserine [compartment s] + Na+ [compartment s] + proline [cytosol] -> homoserine [cytosol] + Na+ [cytosol] + proline [compartment s]
   Genes: SLC7A6

645. HMR_5750
   homoserine [cytosol] + Na+ [compartment s] + proline [compartment s] -> homoserine [compartment s] + Na+ [cytosol] + proline [cytosol]
   Genes: SLC7A6

646. HMR_5809
   homoserine [compartment s] + Na+ [compartment s] + valine [cytosol] -> homoserine [cytosol] + Na+ [cytosol] + valine [compartment s]
   Genes: SLC7A6

647. HMR_5780
   homoserine [cytosol] + Na+ [compartment s] + valine [compartment s] -> homoserine [compartment s] + Na+ [cytosol] + valine [cytosol]
   Genes: SLC7A6

648. HMR_5810
   homoserine [compartment s] + Na+ [compartment s] + threonine [cytosol] -> homoserine [cytosol] + Na+ [cytosol] + threonine [compartment s]
   Genes: SLC7A6

649. HMR_5795
   homoserine [cytosol] + Na+ [compartment s] + threonine [compartment s] -> homoserine [compartment s] + Na+ [cytosol] + threonine [cytosol]
   Genes: SLC7A6

650. HMR_5811
   homoserine [compartment s] + isoleucine [cytosol] + Na+ [compartment s] -> homoserine [cytosol] + isoleucine [compartment s] + Na+ [cytosol]
   Genes: SLC7A6

651. HMR_5826
   homoserine [cytosol] + isoleucine [compartment s] + Na+ [compartment s] -> homoserine [compartment s] + isoleucine [cytosol] + Na+ [cytosol]
   Genes: SLC7A6

652. HMR_5897
   homoserine [compartment s] + lysine [cytosol] + Na+ [compartment s] -> homoserine [cytosol] + lysine [compartment s] + Na+ [cytosol]
   Genes: SLC7A6

653. HMR_5921
   homoserine [cytosol] + lysine [compartment s] -> homoserine [compartment s] + lysine [cytosol]
   Genes: SLC7A9 or SLC7A6 or SLC3A1

654. HMR_5899
   homoserine [compartment s] + Na+ [compartment s] + ornithine [cytosol] -> homoserine [cytosol] + Na+ [cytosol] + ornithine [compartment s]
   Genes: SLC7A6

655. HMR_5953
   homoserine [cytosol] + ornithine [compartment s] -> homoserine [compartment s] + ornithine [cytosol]
   Genes: SLC7A9 or SLC7A6 or SLC3A1

656. HMR_6379
   homoserine [compartment s] + Na+ [compartment s] -> homoserine [cytosol] + Na+ [cytosol]
   Genes: SLC7A2 or SLC7A1 or SLC7A3

657. HMR_6383
   H+ [cytosol] + homoserine [compartment s] + Na+ [compartment s] -> H+ [compartment s] + homoserine [cytosol] + Na+ [cytosol]
   Genes: SLC7A2 or SLC7A1 or SLC7A3

658. HMR_5579
   lysine [cytosol] + ornithine [compartment s] <-> lysine [compartment s] + ornithine [cytosol]
   Genes: SLC7A6 or SLC7A5

659. HMR_5071
   lysine [compartment s] -> lysine [cytosol]
   Genes: SLC7A2 or SLC38A4 or SLC7A1 or SLC7A3

660. HMR_5842
   lysine [cytosol] + Na+ [compartment s] + serine [compartment s] -> lysine [compartment s] + Na+ [cytosol] + serine [cytosol]
   Genes: SLC7A6 or SLC3A1 or SLC7A7

661. HMR_5910
   lysine [compartment s] + serine [cytosol] -> lysine [cytosol] + serine [compartment s]
   Genes: SLC7A9 or SLC7A6 or SLC3A1

662. HMR_5847
   lysine [cytosol] + methionine [compartment s] + Na+ [compartment s] -> lysine [compartment s] + methionine [cytosol] + Na+ [cytosol]
   Genes: SLC7A6

663. HMR_5911
   lysine [compartment s] + methionine [cytosol] -> lysine [cytosol] + methionine [compartment s]
   Genes: SLC7A9 or SLC7A6 or SLC3A1

664. HMR_5852
   lysine [cytosol] + Na+ [compartment s] + tryptophan [compartment s] -> lysine [compartment s] + Na+ [cytosol] + tryptophan [cytosol]
   Genes: SLC7A6

665. HMR_5912
   lysine [compartment s] + tryptophan [cytosol] -> lysine [cytosol] + tryptophan [compartment s]
   Genes: SLC7A9 or SLC7A6 or SLC3A1

666. HMR_5857
   lysine [cytosol] + Na+ [compartment s] + phenylalanine [compartment s] -> lysine [compartment s] + Na+ [cytosol] + phenylalanine [cytosol]
   Genes: SLC7A6

667. HMR_5913
   lysine [compartment s] + phenylalanine [cytosol] -> lysine [cytosol] + phenylalanine [compartment s]
   Genes: SLC7A9 or SLC7A6 or SLC3A1

668. HMR_5862
   lysine [cytosol] + Na+ [compartment s] + tyrosine [compartment s] -> lysine [compartment s] + Na+ [cytosol] + tyrosine [cytosol]
   Genes: SLC7A6

669. HMR_5914
   lysine [compartment s] + tyrosine [cytosol] -> lysine [cytosol] + tyrosine [compartment s]
   Genes: SLC7A9 or SLC7A6 or SLC3A1

670. HMR_5872
   leucine [compartment s] + lysine [cytosol] + Na+ [compartment s] -> leucine [cytosol] + lysine [compartment s] + Na+ [cytosol]
   Genes: SLC7A6

671. HMR_5085
   leucine [cytosol] <-> leucine [compartment s]
   Genes: SLC7A2 or SLC7A8 or SLC7A5 or SLC36A1 or SLC7A1 or SLC43A1 or SLC7A7 or SLC7A3 or SLC43A2 or SLC3A2

672. HMR_5315
   leucine [compartment s] + Na+ [compartment s] -> leucine [cytosol] + Na+ [cytosol]
   Genes: SLC7A2 or SLC6A15 or ENSG00000087916 or SLC38A1 or SLC38A2 or SLC38A4 or SLC7A1 or SLC7A3 or SLC3A2 or SLC6A19

673. HMR_5505
   leucine [cytosol] + serine [compartment s] <-> leucine [compartment s] + serine [cytosol]
   Genes: SLC7A5

674. HMR_5516
   leucine [cytosol] + methionine [compartment s] <-> leucine [compartment s] + methionine [cytosol]
   Genes: SLC7A5 or SLC3A2

675. HMR_5526
   leucine [cytosol] + tryptophan [compartment s] <-> leucine [compartment s] + tryptophan [cytosol]
   Genes: SLC7A5

676. HMR_5535
   leucine [cytosol] + phenylalanine [compartment s] <-> leucine [compartment s] + phenylalanine [cytosol]
   Genes: SLC7A5 or ABCA1

677. HMR_5543
   leucine [cytosol] + tyrosine [compartment s] <-> leucine [compartment s] + tyrosine [cytosol]
   Genes: SLC7A5

678. HMR_5557
   leucine [cytosol] + proline [compartment s] <-> leucine [compartment s] + proline [cytosol]
   Genes: SLC7A5

679. HMR_5559
   leucine [cytosol] + valine [compartment s] <-> leucine [compartment s] + valine [cytosol]
   Genes: SLC7A5

680. HMR_5560
   leucine [cytosol] + threonine [compartment s] <-> leucine [compartment s] + threonine [cytosol]
   Genes: SLC7A5

681. HMR_5725
   leucine [compartment s] + Na+ [compartment s] + serine [cytosol] -> leucine [cytosol] + Na+ [cytosol] + serine [compartment s]
   Genes: SLC7A6

682. HMR_5640
   leucine [cytosol] + Na+ [compartment s] + serine [compartment s] -> leucine [compartment s] + Na+ [cytosol] + serine [cytosol]
   Genes: SLC7A6 or SLC7A5

683. HMR_5726
   leucine [compartment s] + methionine [cytosol] + Na+ [compartment s] -> leucine [cytosol] + methionine [compartment s] + Na+ [cytosol]
   Genes: SLC7A6

684. HMR_5655
   leucine [cytosol] + methionine [compartment s] + Na+ [compartment s] -> leucine [compartment s] + methionine [cytosol] + Na+ [cytosol]
   Genes: SLC7A6 or SLC7A5

685. HMR_5727
   leucine [compartment s] + Na+ [compartment s] + tryptophan [cytosol] -> leucine [cytosol] + Na+ [cytosol] + tryptophan [compartment s]
   Genes: SLC7A6

686. HMR_5670
   leucine [cytosol] + Na+ [compartment s] + tryptophan [compartment s] -> leucine [compartment s] + Na+ [cytosol] + tryptophan [cytosol]
   Genes: SLC7A6 or SLC7A5

687. HMR_5728
   leucine [compartment s] + Na+ [compartment s] + phenylalanine [cytosol] -> leucine [cytosol] + Na+ [cytosol] + phenylalanine [compartment s]
   Genes: SLC7A6

688. HMR_5685
   leucine [cytosol] + Na+ [compartment s] + phenylalanine [compartment s] -> leucine [compartment s] + Na+ [cytosol] + phenylalanine [cytosol]
   Genes: SLC7A6

689. HMR_5729
   leucine [compartment s] + Na+ [compartment s] + tyrosine [cytosol] -> leucine [cytosol] + Na+ [cytosol] + tyrosine [compartment s]
   Genes: SLC7A6

690. HMR_5700
   leucine [cytosol] + Na+ [compartment s] + tyrosine [compartment s] -> leucine [compartment s] + Na+ [cytosol] + tyrosine [cytosol]
   Genes: SLC7A6

691. HMR_5731
   leucine [compartment s] + Na+ [compartment s] + proline [cytosol] -> leucine [cytosol] + Na+ [cytosol] + proline [compartment s]
   Genes: SLC7A6

692. HMR_5746
   leucine [cytosol] + Na+ [compartment s] + proline [compartment s] -> leucine [compartment s] + Na+ [cytosol] + proline [cytosol]
   Genes: SLC7A6

693. HMR_5733
   leucine [compartment s] + Na+ [compartment s] + valine [cytosol] -> leucine [cytosol] + Na+ [cytosol] + valine [compartment s]
   Genes: SLC7A6

694. HMR_5776
   leucine [cytosol] + Na+ [compartment s] + valine [compartment s] -> leucine [compartment s] + Na+ [cytosol] + valine [cytosol]
   Genes: SLC7A6

695. HMR_5734
   leucine [compartment s] + Na+ [compartment s] + threonine [cytosol] -> leucine [cytosol] + Na+ [cytosol] + threonine [compartment s]
   Genes: SLC7A6

696. HMR_5791
   leucine [cytosol] + Na+ [compartment s] + threonine [compartment s] -> leucine [compartment s] + Na+ [cytosol] + threonine [cytosol]
   Genes: SLC7A6

697. HMR_5736
   isoleucine [cytosol] + leucine [compartment s] + Na+ [compartment s] -> isoleucine [compartment s] + leucine [cytosol] + Na+ [cytosol]
   Genes: SLC7A6

698. HMR_5815
   isoleucine [compartment s] + Na+ [compartment s] + serine [cytosol] -> isoleucine [cytosol] + Na+ [cytosol] + serine [compartment s]
   Genes: SLC7A6

699. HMR_5646
   isoleucine [cytosol] + Na+ [compartment s] + serine [compartment s] -> isoleucine [compartment s] + Na+ [cytosol] + serine [cytosol]
   Genes: SLC7A6 or SLC7A5

700. HMR_5816
   isoleucine [compartment s] + methionine [cytosol] + Na+ [compartment s] -> isoleucine [cytosol] + methionine [compartment s] + Na+ [cytosol]
   Genes: SLC7A6

701. HMR_5661
   isoleucine [cytosol] + methionine [compartment s] + Na+ [compartment s] -> isoleucine [compartment s] + methionine [cytosol] + Na+ [cytosol]
   Genes: SLC7A6 or SLC7A5

702. HMR_5817
   isoleucine [compartment s] + Na+ [compartment s] + tryptophan [cytosol] -> isoleucine [cytosol] + Na+ [cytosol] + tryptophan [compartment s]
   Genes: SLC7A6

703. HMR_5676
   isoleucine [cytosol] + Na+ [compartment s] + tryptophan [compartment s] -> isoleucine [compartment s] + Na+ [cytosol] + tryptophan [cytosol]
   Genes: SLC7A6 or SLC7A5

704. HMR_5818
   isoleucine [compartment s] + Na+ [compartment s] + phenylalanine [cytosol] -> isoleucine [cytosol] + Na+ [cytosol] + phenylalanine [compartment s]
   Genes: SLC7A6

705. HMR_5691
   isoleucine [cytosol] + Na+ [compartment s] + phenylalanine [compartment s] -> isoleucine [compartment s] + Na+ [cytosol] + phenylalanine [cytosol]
   Genes: SLC7A6

706. HMR_5819
   isoleucine [compartment s] + Na+ [compartment s] + tyrosine [cytosol] -> isoleucine [cytosol] + Na+ [cytosol] + tyrosine [compartment s]
   Genes: SLC7A6

707. HMR_5706
   isoleucine [cytosol] + Na+ [compartment s] + tyrosine [compartment s] -> isoleucine [compartment s] + Na+ [cytosol] + tyrosine [cytosol]
   Genes: SLC7A6

708. HMR_5821
   isoleucine [compartment s] + leucine [cytosol] + Na+ [compartment s] -> isoleucine [cytosol] + leucine [compartment s] + Na+ [cytosol]
   Genes: SLC7A6

709. HMR_5751
   isoleucine [cytosol] + Na+ [compartment s] + proline [compartment s] -> isoleucine [compartment s] + Na+ [cytosol] + proline [cytosol]
   Genes: SLC7A6

710. HMR_5822
   isoleucine [compartment s] + Na+ [compartment s] + proline [cytosol] -> isoleucine [cytosol] + Na+ [cytosol] + proline [compartment s]
   Genes: SLC7A6

711. HMR_5781
   isoleucine [cytosol] + Na+ [compartment s] + valine [compartment s] -> isoleucine [compartment s] + Na+ [cytosol] + valine [cytosol]
   Genes: SLC7A6

712. HMR_5824
   isoleucine [compartment s] + Na+ [compartment s] + valine [cytosol] -> isoleucine [cytosol] + Na+ [cytosol] + valine [compartment s]
   Genes: SLC7A6

713. HMR_5796
   isoleucine [cytosol] + Na+ [compartment s] + threonine [compartment s] -> isoleucine [compartment s] + Na+ [cytosol] + threonine [cytosol]
   Genes: SLC7A6

714. HMR_5825
   isoleucine [compartment s] + Na+ [compartment s] + threonine [cytosol] -> isoleucine [cytosol] + Na+ [cytosol] + threonine [compartment s]
   Genes: SLC7A6

715. HMR_5922
   isoleucine [cytosol] + lysine [compartment s] -> isoleucine [compartment s] + lysine [cytosol]
   Genes: SLC7A9 or SLC7A6 or SLC3A1

716. HMR_5902
   isoleucine [compartment s] + lysine [cytosol] + Na+ [compartment s] -> isoleucine [cytosol] + lysine [compartment s] + Na+ [cytosol]
   Genes: SLC7A6

717. HMR_5954
   isoleucine [cytosol] + ornithine [compartment s] -> isoleucine [compartment s] + ornithine [cytosol]
   Genes: SLC7A9 or SLC7A6 or SLC3A1

718. HMR_5904
   isoleucine [compartment s] + Na+ [compartment s] + ornithine [cytosol] -> isoleucine [cytosol] + Na+ [cytosol] + ornithine [compartment s]
   Genes: SLC7A6

719. HMR_5094
   ornithine [compartment s] -> ornithine [cytosol]
   Genes: SLC7A2 or SLC38A4 or SLC7A1 or SLC7A3

720. HMR_5844
   Na+ [compartment s] + ornithine [cytosol] + serine [compartment s] -> Na+ [cytosol] + ornithine [compartment s] + serine [cytosol]
   Genes: SLC7A6

721. HMR_5942
   ornithine [compartment s] + serine [cytosol] -> ornithine [cytosol] + serine [compartment s]
   Genes: SLC7A9 or SLC7A6 or SLC3A1

722. HMR_5849
   methionine [compartment s] + Na+ [compartment s] + ornithine [cytosol] -> methionine [cytosol] + Na+ [cytosol] + ornithine [compartment s]
   Genes: SLC7A6

723. HMR_5073
   methionine [cytosol] -> methionine [compartment s]
   Genes: SLC7A2 or SLC7A8 or SLC7A5 or SLC36A1 or SLC7A1 or SLC43A1 or SLC7A7 or SLC7A3 or SLC43A2 or SLC3A2

724. HMR_5324
   methionine [compartment s] + Na+ [compartment s] -> methionine [cytosol] + Na+ [cytosol]
   Genes: SLC6A15 or ENSG00000087916 or SLC38A1 or SLC38A2 or SLC38A4 or SLC6A19 or SLC22A5

725. HMR_5500
   methionine [cytosol] + serine [compartment s] <-> methionine [compartment s] + serine [cytosol]
   Genes: SLC7A5

726. HMR_5512
   methionine [cytosol] + tryptophan [compartment s] <-> methionine [compartment s] + tryptophan [cytosol]
   Genes: SLC7A5

727. HMR_5513
   methionine [cytosol] + phenylalanine [compartment s] <-> methionine [compartment s] + phenylalanine [cytosol]
   Genes: SLC7A5

728. HMR_5514
   methionine [cytosol] + tyrosine [compartment s] <-> methionine [compartment s] + tyrosine [cytosol]
   Genes: SLC7A5

729. HMR_5517
   methionine [cytosol] + proline [compartment s] <-> methionine [compartment s] + proline [cytosol]
   Genes: SLC7A5

730. HMR_5519
   methionine [cytosol] + valine [compartment s] <-> methionine [compartment s] + valine [cytosol]
   Genes: SLC7A5

731. HMR_5520
   methionine [cytosol] + threonine [compartment s] <-> methionine [compartment s] + threonine [cytosol]
   Genes: SLC7A5

732. HMR_5650
   methionine [compartment s] + Na+ [compartment s] + serine [cytosol] -> methionine [cytosol] + Na+ [cytosol] + serine [compartment s]
   Genes: SLC7A6 or SLC7A5

733. HMR_5635
   methionine [cytosol] + Na+ [compartment s] + serine [compartment s] -> methionine [compartment s] + Na+ [cytosol] + serine [cytosol]
   Genes: SLC7A6 or SLC7A5

734. HMR_5651
   methionine [compartment s] + Na+ [compartment s] + tryptophan [cytosol] -> methionine [cytosol] + Na+ [cytosol] + tryptophan [compartment s]
   Genes: SLC7A6 or SLC7A5

735. HMR_5666
   methionine [cytosol] + Na+ [compartment s] + tryptophan [compartment s] -> methionine [compartment s] + Na+ [cytosol] + tryptophan [cytosol]
   Genes: SLC7A6 or SLC7A5

736. HMR_5652
   methionine [compartment s] + Na+ [compartment s] + phenylalanine [cytosol] -> methionine [cytosol] + Na+ [cytosol] + phenylalanine [compartment s]
   Genes: SLC7A6 or SLC7A5

737. HMR_5681
   methionine [cytosol] + Na+ [compartment s] + phenylalanine [compartment s] -> methionine [compartment s] + Na+ [cytosol] + phenylalanine [cytosol]
   Genes: SLC7A6

738. HMR_5653
   methionine [compartment s] + Na+ [compartment s] + tyrosine [cytosol] -> methionine [cytosol] + Na+ [cytosol] + tyrosine [compartment s]
   Genes: SLC7A6 or SLC7A5

739. HMR_5696
   methionine [cytosol] + Na+ [compartment s] + tyrosine [compartment s] -> methionine [compartment s] + Na+ [cytosol] + tyrosine [cytosol]
   Genes: SLC7A6

740. HMR_5656
   methionine [compartment s] + Na+ [compartment s] + proline [cytosol] -> methionine [cytosol] + Na+ [cytosol] + proline [compartment s]
   Genes: SLC7A6 or SLC7A5

741. HMR_5741
   methionine [cytosol] + Na+ [compartment s] + proline [compartment s] -> methionine [compartment s] + Na+ [cytosol] + proline [cytosol]
   Genes: SLC7A6

742. HMR_5658
   methionine [compartment s] + Na+ [compartment s] + valine [cytosol] -> methionine [cytosol] + Na+ [cytosol] + valine [compartment s]
   Genes: SLC7A6 or SLC7A5

743. HMR_5771
   methionine [cytosol] + Na+ [compartment s] + valine [compartment s] -> methionine [compartment s] + Na+ [cytosol] + valine [cytosol]
   Genes: SLC7A6

744. HMR_5659
   methionine [compartment s] + Na+ [compartment s] + threonine [cytosol] -> methionine [cytosol] + Na+ [cytosol] + threonine [compartment s]
   Genes: SLC7A6 or SLC7A5

745. HMR_5786
   methionine [cytosol] + Na+ [compartment s] + threonine [compartment s] -> methionine [compartment s] + Na+ [cytosol] + threonine [cytosol]
   Genes: SLC7A6

746. HMR_9597
   chloride [compartment s] + methionine [compartment s] + 2 Na+ [compartment s] -> chloride [cytosol] + methionine [cytosol] + 2 Na+ [cytosol]
   Genes: ENSG00000087916 or SLC6A9

747. HMR_5943
   methionine [cytosol] + ornithine [compartment s] -> methionine [compartment s] + ornithine [cytosol]
   Genes: SLC7A9 or SLC7A6 or SLC3A1

748. HMR_5854
   Na+ [compartment s] + ornithine [cytosol] + tryptophan [compartment s] -> Na+ [cytosol] + ornithine [compartment s] + tryptophan [cytosol]
   Genes: SLC7A6

749. HMR_5944
   ornithine [compartment s] + tryptophan [cytosol] -> ornithine [cytosol] + tryptophan [compartment s]
   Genes: SLC7A9 or SLC7A6 or SLC3A1

750. HMR_5859
   Na+ [compartment s] + ornithine [cytosol] + phenylalanine [compartment s] -> Na+ [cytosol] + ornithine [compartment s] + phenylalanine [cytosol]
   Genes: SLC7A6

751. HMR_5945
   ornithine [compartment s] + phenylalanine [cytosol] -> ornithine [cytosol] + phenylalanine [compartment s]
   Genes: SLC7A9 or SLC7A6 or SLC3A1

752. HMR_5864
   Na+ [compartment s] + ornithine [cytosol] + tyrosine [compartment s] -> Na+ [cytosol] + ornithine [compartment s] + tyrosine [cytosol]
   Genes: SLC7A6

753. HMR_5946
   ornithine [compartment s] + tyrosine [cytosol] -> ornithine [cytosol] + tyrosine [compartment s]
   Genes: SLC7A9 or SLC7A6 or SLC3A1

754. HMR_5874
   leucine [compartment s] + Na+ [compartment s] + ornithine [cytosol] -> leucine [cytosol] + Na+ [cytosol] + ornithine [compartment s]
   Genes: SLC7A6

755. HMR_5916
   leucine [cytosol] + lysine [compartment s] -> leucine [compartment s] + lysine [cytosol]
   Genes: SLC7A9 or SLC7A6 or SLC3A1

756. HMR_9595
   chloride [compartment s] + leucine [compartment s] + 2 Na+ [compartment s] -> chloride [cytosol] + leucine [cytosol] + 2 Na+ [cytosol]
   Genes: ENSG00000087916 or SLC6A9

757. HMR_5948
   leucine [cytosol] + ornithine [compartment s] -> leucine [compartment s] + ornithine [cytosol]
   Genes: SLC7A9 or SLC7A6 or SLC3A1

758. HMR_5879
   Na+ [compartment s] + ornithine [cytosol] + proline [compartment s] -> Na+ [cytosol] + ornithine [compartment s] + proline [cytosol]
   Genes: SLC7A6

759. HMR_5949
   ornithine [compartment s] + proline [cytosol] -> ornithine [cytosol] + proline [compartment s]
   Genes: SLC7A9 or SLC7A6 or SLC3A1

760. HMR_5889
   Na+ [compartment s] + ornithine [cytosol] + valine [compartment s] -> Na+ [cytosol] + ornithine [compartment s] + valine [cytosol]
   Genes: SLC7A6

761. HMR_5951
   ornithine [compartment s] + valine [cytosol] -> ornithine [cytosol] + valine [compartment s]
   Genes: SLC7A9 or SLC7A6 or SLC3A1

762. HMR_5894
   Na+ [compartment s] + ornithine [cytosol] + threonine [compartment s] -> Na+ [cytosol] + ornithine [compartment s] + threonine [cytosol]
   Genes: SLC7A6

763. HMR_5952
   ornithine [compartment s] + threonine [cytosol] -> ornithine [cytosol] + threonine [compartment s]
   Genes: SLC7A9 or SLC7A6 or SLC3A1

764. HMR_5091
   threonine [compartment s] -> threonine [cytosol]
   Genes: SLC7A2 or SLC7A8 or SLC7A5 or SLC36A1 or SLC7A10 or SLC7A1 or SLC43A1 or SLC7A7 or SLC7A3 or SLC43A2 or SLC3A2

765. HMR_5509
   serine [cytosol] + threonine [compartment s] <-> serine [compartment s] + threonine [cytosol]
   Genes: SLC7A5

766. HMR_5079
   serine [compartment s] -> serine [cytosol]
   Genes: SLC7A2 or SLC7A8 or SLC7A5 or SLC36A1 or SLC7A10 or SLC7A1 or SLC43A1 or SLC7A7 or SLC7A3 or SLC43A2 or SLC3A2

767. HMR_5501
   serine [cytosol] + tryptophan [compartment s] <-> serine [compartment s] + tryptophan [cytosol]
   Genes: SLC7A5

768. HMR_5502
   phenylalanine [cytosol] + serine [compartment s] <-> phenylalanine [compartment s] + serine [cytosol]
   Genes: SLC7A5

769. HMR_5082
   phenylalanine [cytosol] <-> phenylalanine [compartment s]
   Genes: SLC7A2 or SLC7A8 or SLC7A5 or SLC16A10 or SLC36A1 or SLC7A1 or SLC43A1 or SLC7A7 or SLC7A3 or SLC43A2 or SLC3A2

770. HMR_5319
   Na+ [compartment s] + phenylalanine [compartment s] -> Na+ [cytosol] + phenylalanine [cytosol]
   Genes: SLC7A2 or ENSG00000087916 or SLC38A1 or SLC38A2 or SLC38A4 or SLC7A1 or SLC7A3 or SLC6A19

771. HMR_5523
   phenylalanine [cytosol] + tryptophan [compartment s] <-> phenylalanine [compartment s] + tryptophan [cytosol]
   Genes: SLC7A5

772. HMR_5533
   phenylalanine [cytosol] + tyrosine [compartment s] <-> phenylalanine [compartment s] + tyrosine [cytosol]
   Genes: SLC7A5 or ABCA1

773. HMR_5536
   phenylalanine [cytosol] + proline [compartment s] <-> phenylalanine [compartment s] + proline [cytosol]
   Genes: SLC7A5 or ABCA1

774. HMR_5538
   phenylalanine [cytosol] + valine [compartment s] <-> phenylalanine [compartment s] + valine [cytosol]
   Genes: SLC7A5 or ABCA1

775. HMR_5539
   phenylalanine [cytosol] + threonine [compartment s] <-> phenylalanine [compartment s] + threonine [cytosol]
   Genes: SLC7A5 or ABCA1

776. HMR_5680
   Na+ [compartment s] + phenylalanine [compartment s] + serine [cytosol] -> Na+ [cytosol] + phenylalanine [cytosol] + serine [compartment s]
   Genes: SLC7A6

777. HMR_5637
   Na+ [compartment s] + phenylalanine [cytosol] + serine [compartment s] -> Na+ [cytosol] + phenylalanine [compartment s] + serine [cytosol]
   Genes: SLC7A6 or SLC7A5

778. HMR_5682
   Na+ [compartment s] + phenylalanine [compartment s] + tryptophan [cytosol] -> Na+ [cytosol] + phenylalanine [cytosol] + tryptophan [compartment s]
   Genes: SLC7A6

779. HMR_5667
   Na+ [compartment s] + phenylalanine [cytosol] + tryptophan [compartment s] -> Na+ [cytosol] + phenylalanine [compartment s] + tryptophan [cytosol]
   Genes: SLC7A6 or SLC7A5

780. HMR_5683
   Na+ [compartment s] + phenylalanine [compartment s] + tyrosine [cytosol] -> Na+ [cytosol] + phenylalanine [cytosol] + tyrosine [compartment s]
   Genes: SLC7A6

781. HMR_5698
   Na+ [compartment s] + phenylalanine [cytosol] + tyrosine [compartment s] -> Na+ [cytosol] + phenylalanine [compartment s] + tyrosine [cytosol]
   Genes: SLC7A6

782. HMR_5686
   Na+ [compartment s] + phenylalanine [compartment s] + proline [cytosol] -> Na+ [cytosol] + phenylalanine [cytosol] + proline [compartment s]
   Genes: SLC7A6

783. HMR_5743
   Na+ [compartment s] + phenylalanine [cytosol] + proline [compartment s] -> Na+ [cytosol] + phenylalanine [compartment s] + proline [cytosol]
   Genes: SLC7A6

784. HMR_5688
   Na+ [compartment s] + phenylalanine [compartment s] + valine [cytosol] -> Na+ [cytosol] + phenylalanine [cytosol] + valine [compartment s]
   Genes: SLC7A6

785. HMR_5773
   Na+ [compartment s] + phenylalanine [cytosol] + valine [compartment s] -> Na+ [cytosol] + phenylalanine [compartment s] + valine [cytosol]
   Genes: SLC7A6

786. HMR_5689
   Na+ [compartment s] + phenylalanine [compartment s] + threonine [cytosol] -> Na+ [cytosol] + phenylalanine [cytosol] + threonine [compartment s]
   Genes: SLC7A6

787. HMR_5788
   Na+ [compartment s] + phenylalanine [cytosol] + threonine [compartment s] -> Na+ [cytosol] + phenylalanine [compartment s] + threonine [cytosol]
   Genes: SLC7A6

788. HMR_5530
   threonine [cytosol] + tryptophan [compartment s] <-> threonine [compartment s] + tryptophan [cytosol]
   Genes: SLC7A5 or ABCA1

789. HMR_5326
   Na+ [compartment s] + threonine [compartment s] -> Na+ [cytosol] + threonine [cytosol]
   Genes: SLC6A15 or ENSG00000087916 or SLC38A1 or SLC38A2 or SLC38A4

790. HMR_5547
   threonine [cytosol] + tyrosine [compartment s] <-> threonine [compartment s] + tyrosine [cytosol]
   Genes: SLC7A5 or SLC4A5

791. HMR_5565
   proline [cytosol] + threonine [compartment s] <-> proline [compartment s] + threonine [cytosol]
   Genes: SLC7A5

792. HMR_5322
   Na+ [compartment s] + proline [compartment s] -> Na+ [cytosol] + proline [cytosol]
   Genes: SLC6A7 or SLC6A15 or SLC38A1 or SLC38A2 or SLC38A4 or SLC6A20

793. HMR_5087
   proline [cytosol] -> proline [compartment s]
   Genes: SLC7A2 or SLC7A8 or SLC7A5 or SLC36A1 or SLC7A1 or SLC43A1 or SLC7A7 or SLC7A3 or SLC43A2

794. HMR_5506
   proline [cytosol] + serine [compartment s] <-> proline [compartment s] + serine [cytosol]
   Genes: SLC7A5

795. HMR_5527
   proline [cytosol] + tryptophan [compartment s] <-> proline [compartment s] + tryptophan [cytosol]
   Genes: SLC7A5 or ABCA1

796. HMR_5544
   proline [cytosol] + tyrosine [compartment s] <-> proline [compartment s] + tyrosine [cytosol]
   Genes: SLC7A5

797. HMR_5564
   proline [cytosol] + valine [compartment s] <-> proline [compartment s] + valine [cytosol]
   Genes: SLC7A5

798. HMR_5740
   Na+ [compartment s] + proline [compartment s] + serine [cytosol] -> Na+ [cytosol] + proline [cytosol] + serine [compartment s]
   Genes: SLC7A6

799. HMR_5641
   Na+ [compartment s] + proline [cytosol] + serine [compartment s] -> Na+ [cytosol] + proline [compartment s] + serine [cytosol]
   Genes: SLC7A6 or SLC7A5

800. HMR_5742
   Na+ [compartment s] + proline [compartment s] + tryptophan [cytosol] -> Na+ [cytosol] + proline [cytosol] + tryptophan [compartment s]
   Genes: SLC7A6

801. HMR_5671
   Na+ [compartment s] + proline [cytosol] + tryptophan [compartment s] -> Na+ [cytosol] + proline [compartment s] + tryptophan [cytosol]
   Genes: SLC7A6 or SLC7A5

802. HMR_5744
   Na+ [compartment s] + proline [compartment s] + tyrosine [cytosol] -> Na+ [cytosol] + proline [cytosol] + tyrosine [compartment s]
   Genes: SLC7A6

803. HMR_5701
   Na+ [compartment s] + proline [cytosol] + tyrosine [compartment s] -> Na+ [cytosol] + proline [compartment s] + tyrosine [cytosol]
   Genes: SLC7A6

804. HMR_5748
   Na+ [compartment s] + proline [compartment s] + valine [cytosol] -> Na+ [cytosol] + proline [cytosol] + valine [compartment s]
   Genes: SLC7A6

805. HMR_5777
   Na+ [compartment s] + proline [cytosol] + valine [compartment s] -> Na+ [cytosol] + proline [compartment s] + valine [cytosol]
   Genes: SLC7A6

806. HMR_5749
   Na+ [compartment s] + proline [compartment s] + threonine [cytosol] -> Na+ [cytosol] + proline [cytosol] + threonine [compartment s]
   Genes: SLC7A6

807. HMR_5792
   Na+ [compartment s] + proline [cytosol] + threonine [compartment s] -> Na+ [cytosol] + proline [compartment s] + threonine [cytosol]
   Genes: SLC7A6

808. HMR_5877
   lysine [cytosol] + Na+ [compartment s] + proline [compartment s] -> lysine [compartment s] + Na+ [cytosol] + proline [cytosol]
   Genes: SLC7A6

809. HMR_5917
   lysine [compartment s] + proline [cytosol] -> lysine [cytosol] + proline [compartment s]
   Genes: SLC7A9 or SLC7A6 or SLC3A1

810. HMR_5887
   lysine [cytosol] + Na+ [compartment s] + valine [compartment s] -> lysine [compartment s] + Na+ [cytosol] + valine [cytosol]
   Genes: SLC7A6

811. HMR_5919
   lysine [compartment s] + valine [cytosol] -> lysine [cytosol] + valine [compartment s]
   Genes: SLC7A9 or SLC7A6 or SLC3A1

812. HMR_5892
   lysine [cytosol] + Na+ [compartment s] + threonine [compartment s] -> lysine [compartment s] + Na+ [cytosol] + threonine [cytosol]
   Genes: SLC7A6

813. HMR_5920
   lysine [compartment s] + threonine [cytosol] -> lysine [cytosol] + threonine [compartment s]
   Genes: SLC7A9 or SLC7A6 or SLC3A1

814. HMR_5572
   threonine [cytosol] + valine [compartment s] <-> threonine [compartment s] + valine [cytosol]
   Genes: SLC7A5

815. HMR_5785
   Na+ [compartment s] + serine [cytosol] + threonine [compartment s] -> Na+ [cytosol] + serine [compartment s] + threonine [cytosol]
   Genes: SLC7A6 or SLC1A5 or SLC1A4

816. HMR_5503
   serine [cytosol] + tyrosine [compartment s] <-> serine [compartment s] + tyrosine [cytosol]
   Genes: SLC7A5

817. HMR_5508
   serine [cytosol] + valine [compartment s] <-> serine [compartment s] + valine [cytosol]
   Genes: SLC7A5

818. HMR_5636
   Na+ [compartment s] + serine [compartment s] + tryptophan [cytosol] -> Na+ [cytosol] + serine [cytosol] + tryptophan [compartment s]
   Genes: SLC7A6 or SLC7A5

819. HMR_5665
   Na+ [compartment s] + serine [cytosol] + tryptophan [compartment s] -> Na+ [cytosol] + serine [compartment s] + tryptophan [cytosol]
   Genes: SLC7A6 or SLC7A5

820. HMR_5638
   Na+ [compartment s] + serine [compartment s] + tyrosine [cytosol] -> Na+ [cytosol] + serine [cytosol] + tyrosine [compartment s]
   Genes: SLC7A6 or SLC7A5

821. HMR_5695
   Na+ [compartment s] + serine [cytosol] + tyrosine [compartment s] -> Na+ [cytosol] + serine [compartment s] + tyrosine [cytosol]
   Genes: SLC7A6